242231.10 (emmamglass/PATHGENN): Tyrosine metabolism
Organism: Neisseria gonorrhoeae FA 1090
13 reactions and 8 genes.
The model file names no subsystems; reactions are grouped by the subsystem or pathway that their identifiers have in BiGG, VMH, KEGG or MetaCyc, so a group may be only a fragment of its pathway.
Gene identifiers with a prefix, such as bpt:Bpet2634, appear to be sequence matches in KEGG and can belong to other species.

reaction | equation | compartment | EC | gene rule | PMID
rxn02883_c: rxn02883 | 2-Oxohept-3-enedioate + H2O <=> 2,4-Dihydroxyhept-2-enedioate | cytosol | 4.2.1.- | bpt:Bpet2634 | -
rxn04706_c: 2,4-dihydroxyhept-2-enedioate hydro-lyase | 2-Hydroxyhepta-2,4-dienedioate + H2O <=> 2,4-Dihydroxyhept-2-enedioate | cytosol | 4.2.1.- | bpt:Bpet2634 | -
rxn02363_c: 3-Hydroxyphenylacetate,NADH:oxygen oxidoreductase (3-hydroxylating) | 3-Hydroxyphenylacetate + NADH + O2 + H+ => Homoprotocatechuate + H2O + NAD | cytosol | 1.14.13.3, 1.14.14.9 | ngo:NGO0059 | -
rxn01945_c: 4-hydroxyphenylacetate,NADH:oxygen oxidoreductase (3-hydroxylating) | 4-Hydroxyphenylacetate + NADH + O2 + H+ => Homoprotocatechuate + H2O + NAD | cytosol | 1.14.13.3, 1.14.14.9 | ngo:NGO0059 | -
rxn21212_c: Adrenaline Oxidase | L-Adrenaline + H2O + O2 => H2O2 + Methanamine + 3,4-Dihydroxymandelaldehyde | cytosol | 1.4.3.4 | bgz:XH91_30775 | -
rxn38318_c: 3,4-Dihydroxyphenylglycolaldehyde Reductase | 3,4-Dihydroxymandelaldehyde + NADH + H+ <=> 3,4-Dihydroxyphenylethyleneglycol + NAD | cytosol | 1.1.1.1 | std:SPPN_10495 or ngk:NGK_1317 or ngo:NGO1442 or ngk:NGK_1316 | -
rxn21214_c: Normetanephrine Oxidase | L-Normetanephrine + H2O + O2 => 3-Methoxy-4-hydroxyphenylglycolaldehyde + NH3 + H2O2 | cytosol | 1.4.3.4 | bgz:XH91_30775 | -
rxn27000_c: 4-(2-Aminoethyl)-1,2-benzenediol:oxygen | Dopamine + H2O + O2 => Protocatechuatealdehyde + NH3 + H2O2 | cytosol | 1.4.3.21, 1.4.3.4, 1.4.3.6 | bgz:XH91_30775 | -
rxn01715_c: Tyramine:oxygen oxidoreductase(deaminating)(flavin-containing) | Tyramine + H2O + O2 => 4-Hydroxyphenylacetaldehyde + NH3 + H2O2 | cytosol | 1.4.3.21, 1.4.3.4, 1.4.3.6 | bgz:XH91_30775 | -
rxn21216_c: Metanephrine Oxidase | L-Metanephrine + H2O + O2 => H2O2 + Methanamine + 3-Methoxy-4-hydroxyphenylglycolaldehyde | cytosol | 1.4.3.4 | bgz:XH91_30775 | -
rxn03342_c: 3-Methoxytyramine:Oxygen Oxidoreductase (Deaminating) (Copper-Containing) | 3-Methoxytyramine + H2O + O2 => 3-Methoxy-4-hydroxyphenylacetaldehyde + NH3 + H2O2 | cytosol | 1.4.3.4 | bgz:XH91_30775 | -
rxn21211_c: Noradrenaline Oxidase | Arterenol + H2O + O2 => NH3 + H2O2 + 3,4-Dihydroxymandelaldehyde | cytosol | 1.4.3.4 | bgz:XH91_30775 | -
rxn00801_c: 3-Fumarylpyruvate Fumarylhydrolase | 3-Fumarylpyruvate + H2O => Pyruvate + H+ + Fumarate | cytosol | 3.7.1.-, 3.7.1.20, 3.7.1.5 | amah:DLM_2472 | -

Genes: std:SPPN_10495, ngk:NGK_1317, ngo:NGO1442, ngk:NGK_1316, bpt:Bpet2634, ngo:NGO0059, bgz:XH91_30775, amah:DLM_2472